# Valine, leucine and isoleucine biosynthesis - Azoarcus sp. KH32C
KEGG pathway aza00290
Organism: Azoarcus sp. KH32C (Prokaryotes > Bacteria > Betaproteobacteria > Azoarcus)
Derived from the reference map by orthology, which does not show that the pathway is active here.
Class: Metabolism > Amino acid metabolism

Valine/isoleucine biosynthesis, pyruvate => valine / 2-oxobutanoate => isoleucine (module M00019, complete in this genome):
Step 1: Pyruvate => (S)-2-Acetolactate. (S)-2-Acetolactate + CO2 <=> 2 Pyruvate (R00226, EC 2.2.1.6). Catalysed by acetolactate synthase I/II/III large subunit: AZKH_1438, AZKH_1954, ilvB (AZKH_3121), ilvI (AZKH_3467), AZKH_p0544; acetolactate synthase I/III small subunit: ilvN (AZKH_3120), ilvH (AZKH_3468).
Step 2: (S)-2-Acetolactate <=> 3-Hydroxy-3-methyl-2-oxobutanoic acid (R05071, EC 1.1.1.86). Catalysed by ketol-acid reductoisomerase: ilvC (AZKH_3469).
Step 3: 3-Hydroxy-3-methyl-2-oxobutanoic acid <=> (R)-2,3-Dihydroxy-3-methylbutanoate. (R)-2,3-Dihydroxy-3-methylbutanoate + NADP+ <=> 3-Hydroxy-3-methyl-2-oxobutanoic acid + NADPH + H+ (R04440, EC 1.1.1.86). Catalysed by ketol-acid reductoisomerase: ilvC.
  Alternative to steps 2-3: (S)-2-Acetolactate => (R)-2,3-Dihydroxy-3-methylbutanoate. (R)-2,3-Dihydroxy-3-methylbutanoate + NADP+ <=> (S)-2-Acetolactate + NADPH + H+ (R04439, EC 1.1.1.86). Catalysed by ketol-acid reductoisomerase: ilvC.
Step 4: (R)-2,3-Dihydroxy-3-methylbutanoate => 3-Methyl-2-oxobutanoic acid. (R)-2,3-Dihydroxy-3-methylbutanoate <=> 3-Methyl-2-oxobutanoic acid + H2O (R04441, EC 4.2.1.9). Catalysed by dihydroxy-acid dehydratase: ilvD (AZKH_3878).
Step 5: 3-Methyl-2-oxobutanoic acid => L-Valine. L-Valine + 2-Oxoglutarate <=> 3-Methyl-2-oxobutanoic acid + L-Glutamate (R01214, EC 2.6.1.42). Catalysed by branched-chain amino acid aminotransferase: ilvE (AZKH_1030).
Step 6: New starting compound: 2-Oxobutanoate => (S)-2-Aceto-2-hydroxybutanoate. Pyruvate + 2-Oxobutanoate <=> (S)-2-Aceto-2-hydroxybutanoate + CO2 (R08648, EC 2.2.1.6). Catalysed by acetolactate synthase I/II/III large subunit: AZKH_1438, AZKH_1954, ilvB, ilvI, AZKH_p0544; acetolactate synthase I/III small subunit: ilvN, ilvH.
Step 7: (S)-2-Aceto-2-hydroxybutanoate <=> (R)-3-Hydroxy-3-methyl-2-oxopentanoate (R05069, EC 1.1.1.86). Catalysed by ketol-acid reductoisomerase: ilvC.
Step 8: (R)-3-Hydroxy-3-methyl-2-oxopentanoate <=> (R)-2,3-Dihydroxy-3-methylpentanoate. (R)-2,3-Dihydroxy-3-methylpentanoate + NADP+ <=> (R)-3-Hydroxy-3-methyl-2-oxopentanoate + NADPH + H+ (R05068, EC 1.1.1.86). Catalysed by ketol-acid reductoisomerase: ilvC.
Step 9: (R)-2,3-Dihydroxy-3-methylpentanoate => (S)-3-Methyl-2-oxopentanoic acid. (R)-2,3-Dihydroxy-3-methylpentanoate <=> (S)-3-Methyl-2-oxopentanoic acid + H2O (R05070, EC 4.2.1.9). Catalysed by dihydroxy-acid dehydratase: ilvD.
Step 10: (S)-3-Methyl-2-oxopentanoic acid => L-Isoleucine. L-Isoleucine + 2-Oxoglutarate <=> (S)-3-Methyl-2-oxopentanoic acid + L-Glutamate (R02199, EC 2.6.1.42). Catalysed by branched-chain amino acid aminotransferase: ilvE.

Leucine biosynthesis, 2-oxoisovalerate => 2-oxoisocaproate (module M00432, complete in this genome):
Step 1: 3-Methyl-2-oxobutanoic acid + Acetyl-CoA => alpha-Isopropylmalate. alpha-Isopropylmalate + CoA <=> Acetyl-CoA + 3-Methyl-2-oxobutanoic acid + H2O (R01213, EC 2.3.3.13). Catalysed by 2-isopropylmalate synthase: leuA (AZKH_3386), leuA (AZKH_3478).
Step 2: alpha-Isopropylmalate <=> (2R,3S)-3-Isopropylmalate. alpha-Isopropylmalate <=> 2-Isopropylmaleate + H2O (R03968, EC 4.2.1.33). Catalysed by 3-isopropylmalate/(R)-2-methylmalate dehydratase large subunit: leuC (AZKH_2564), leuC (AZKH_3116); 3-isopropylmalate/(R)-2-methylmalate dehydratase small subunit: leuD (AZKH_2563), leuD (AZKH_3115). Then: (2R,3S)-3-Isopropylmalate <=> 2-Isopropylmaleate + H2O (R04001, EC 4.2.1.33). Catalysed by 3-isopropylmalate/(R)-2-methylmalate dehydratase large subunit: leuC; 3-isopropylmalate/(R)-2-methylmalate dehydratase small subunit: leuD.
Step 3: (2R,3S)-3-Isopropylmalate => 4-Methyl-2-oxopentanoate. (2R,3S)-3-Isopropylmalate + NAD+ <=> (2S)-2-Isopropyl-3-oxosuccinate + NADH + H+ (R04426, EC 1.1.1.85). Catalysed by 3-isopropylmalate dehydrogenase: leuB (AZKH_3114). Then: 4-Methyl-2-oxopentanoate + CO2 <=> (2S)-2-Isopropyl-3-oxosuccinate (R01652). Non-enzymatic.

Isoleucine biosynthesis, pyruvate => 2-oxobutanoate (module M00535, partly present):
Step 1: Pyruvate => (R)-2-Methylmalate. Reaction R07399. No gene is listed for this step.
Step 2: (R)-2-Methylmalate => 2-Methylmaleate. (R)-2-Methylmalate <=> 2-Methylmaleate + H2O (R03896, EC 4.2.1.35). Catalysed by 3-isopropylmalate/(R)-2-methylmalate dehydratase large subunit: leuC; 3-isopropylmalate/(R)-2-methylmalate dehydratase small subunit: leuD.
Step 3: 2-Methylmaleate => D-erythro-3-Methylmalate. 2-Methylmaleate + H2O <=> D-erythro-3-Methylmalate (R03898, EC 4.2.1.35). Catalysed by 3-isopropylmalate/(R)-2-methylmalate dehydratase large subunit: leuC; 3-isopropylmalate/(R)-2-methylmalate dehydratase small subunit: leuD.
Step 4: D-erythro-3-Methylmalate => 2-Oxobutanoate. 2-Oxobutanoate + CO2 + NADH + H+ <=> D-erythro-3-Methylmalate + NAD+ (R00994, EC 1.1.1.85). Catalysed by 3-isopropylmalate dehydrogenase: leuB.

Further reactions:
  L-Threonine => 2-Oxobutanoate. L-Threonine <=> 2-Oxobutanoate + Ammonia (R00996, EC 4.3.1.19). Catalysed by threonine dehydratase: ilvA (AZKH_2550), ilvA (AZKH_4329), ilvA (AZKH_4428).
  3-Methyl-2-oxobutanoic acid <=> L-Valine. L-Valine + Pyruvate <=> 3-Methyl-2-oxobutanoic acid + L-Alanine (R01215, EC 2.6.1.66). Catalysed by alanine-synthesizing transaminase: alaT (AZKH_2957).
  3-Methyl-2-oxobutanoic acid => L-Valine. L-Valine + H2O + NAD+ <=> 3-Methyl-2-oxobutanoic acid + Ammonia + NADH + H+ (R01434, EC 1.4.1.9). Catalysed by leucine dehydrogenase: AZKH_3648.
  (S)-3-Methyl-2-oxopentanoic acid => L-Isoleucine. L-Isoleucine + NAD+ + H2O <=> (S)-3-Methyl-2-oxopentanoic acid + Ammonia + NADH + H+ (R02196, EC 1.4.1.9). Catalysed by leucine dehydrogenase: AZKH_3648.
  L-Leucine <=> 4-Methyl-2-oxopentanoate. L-Leucine + H2O + NAD+ <=> 4-Methyl-2-oxopentanoate + Ammonia + NADH + H+ (R01088, EC 1.4.1.9). Catalysed by leucine dehydrogenase: AZKH_3648.
  L-Leucine <=> 4-Methyl-2-oxopentanoate. L-Leucine + 2-Oxoglutarate <=> 4-Methyl-2-oxopentanoate + L-Glutamate (R01090, EC 2.6.1.42). Catalysed by branched-chain amino acid aminotransferase: ilvE.

Compounds on the reference map, across all species:
Pyruvate; Acetyl-CoA; 2-Oxobutanoate; L-Leucine; 3-Methyl-2-oxobutanoic acid; L-Valine; L-Threonine; 4-Methyl-2-oxopentanoate; L-Isoleucine; (S)-3-Methyl-2-oxopentanoic acid; 2-Methylmaleate; alpha-Isopropylmalate; (R)-2-Methylmalate; 2-Isopropylmaleate; 3-Hydroxy-3-methyl-2-oxobutanoic acid; (2S)-2-Isopropyl-3-oxosuccinate; (R)-2,3-Dihydroxy-3-methylbutanoate; (2R,3S)-3-Isopropylmalate; (S)-2-Aceto-2-hydroxybutanoate; (R)-2,3-Dihydroxy-3-methylpentanoate; (S)-2-Acetolactate; D-erythro-3-Methylmalate; (R)-3-Hydroxy-3-methyl-2-oxopentanoate

Modules complete in this genome:
  Valine/isoleucine biosynthesis, pyruvate => valine / 2-oxobutanoate => isoleucine (M00019)
  Isoleucine biosynthesis, threonine => 2-oxobutanoate => isoleucine (M00570)
  Leucine biosynthesis, 2-oxoisovalerate => 2-oxoisocaproate (M00432)

Related pathways:
  Glycine, serine and threonine metabolism; Valine, leucine and isoleucine degradation; Pyruvate metabolism
